Butanoate metabolism in an organism or community that the file does not name
Subsystem of Model Exported from COBRA Toolbox (emilpaulitz/PCM), a genome-scale metabolic model of an organism or community that the file does not name. It holds 7 reactions and 21 genes.

1. rxn02527, EC 1.1.1.-
   NADH + H+, proton + Butanal => NAD+ + 1-Butanol  (chloroplast)
   Genes: lcl_JAHRHJ020003813.1_prot_KAH9288478.1_1088 or lcl_JAHRHJ020003813.1_prot_KAH9288480.1_1090
   Note: Imported from aragem model, gpr from Uniprot

2. rxn02528, EC 1.1.1.-
   NADPH + H+, proton + Butanal => NADP+ + 1-Butanol  (chloroplast)
   Genes: lcl_JAHRHJ020003813.1_prot_KAH9288478.1_1088 or lcl_JAHRHJ020003813.1_prot_KAH9288480.1_1090
   Note: Imported from aragem model, gpr from Uniprot

3. succinate-semialdehyde:NAD+ oxidoreductase, EC 1.2.1.16, 1.2.1.24
   H2O, water + NAD+ + Succinate semialdehyde => NADH + H+, proton + Succinate  (chloroplast)
   Genes: Potri.016G102000 or Potri.010G174000 or Potri.008G081900
   Note: Evidence and GPR from Uniprot or BRENDA

4. 4-aminobutanoate:2-oxoglutarate aminotransferase, EC 2.6.1.19
   alpha-Ketoglutarate, 2-Oxoglutarate + H+, proton + 4-Aminobutanoate <=> Glutamate + Succinate semialdehyde  (chloroplast)
   Genes: Potri.016G018500 or Potri.006G020900
   Note: Evidence and GPR from Uniprot or BRENDA

5. L-glutamate 1-carboxy-lyase (4-aminobutanoate-forming), EC 4.1.1.15
   Glutamate + H+, proton => CO2, carbon dioxide + 4-Aminobutanoate  (chloroplast)
   Genes: Potri.T059300 or Potri.010G100500 or Potri.T059200 or Potri.008G141100 or Potri.004G075300 or Potri.004G075200 or Potri.012G039000
   Note: Evidence and GPR from Uniprot or BRENDA

6. (S)-3-hydroxy-3-methylglutaryl-CoA acetoacetate-lyase (acetyl-CoA-forming), EC 4.1.3.4
   (S)-3-Hydroxy-3-methylglutaryl-CoA => [FA0705] CoA 2:0 [Acetyl coenzyme A] + 4 H+, proton + Acetoacetate  (chloroplast)
   Genes: Potri.001G274100 or Potri.009G068600 or Potri.006G036800 or Potri.016G035100
   Note: Evidence and GPR from Uniprot or BRENDA

7. acetyl-CoA:acetoacetyl-CoA C-acetyltransferase (thioester-hydrolysing, carboxymethyl-forming), EC 2.3.3.10
   H2O, water + [FA0705] CoA 2:0 [Acetyl coenzyme A] + Acetoacetyl-CoA => CoA + (S)-3-Hydroxy-3-methylglutaryl-CoA  (chloroplast)
   Genes: Potri.003G120300 or Potri.001G111700 or Potri.003G120400
   Note: Evidence and GPR from Uniprot or BRENDA